One subsystem of B_longum_NCC2705 (cumbof/muODE), a genome-scale metabolic model of an organism or community that the file does not name: 26 reactions and 5 genes.

1. Butyryl-[acyl-carrier protein]:malonyl-CoA C-acyltransferase(decarboxylating, oxoacyl- and enoyl-reducing), EC 2.3.1.85, 2.3.1.86
   H+ + NADH + But-2-enoyl-[acyl-carrier protein] => NAD + Butyryl-ACP  (cytosol)
   Genes: NC_004307_2_1556 or NC_004307_2_1766 or NC_004307_2_361 or NC_004307_2_545 or NC_004307_2_988

2. butyryl-[acyl-carrier protein]:malonyl-[acyl-carrier-protein] C-acyltransferase (decarboxylating), EC 2.3.1.85, 2.3.1.86
   H+ + Butyryl-ACP + Malonyl-acyl-carrierprotein- => CO2 + 3-Oxohexanoyl-[acp] + ACP  (cytosol)
   Genes: NC_004307_2_1766 or NC_004307_2_361 or NC_004307_2_545 or NC_004307_2_988

3. (3R)-3-Hydroxyhexanoyl-[acyl-carrier-protein]:NADP+ oxidoreductase, EC 2.3.1.85, 2.3.1.86
   NADP + D-3-Hydroxyhexanoyl-[acp] <=> H+ + NADPH + 3-Oxohexanoyl-[acp]  (cytosol)
   Genes: NC_004307_2_1556 or NC_004307_2_1766 or NC_004307_2_361 or NC_004307_2_545 or NC_004307_2_988

4. Dodecanoyl-[acyl-carrier protein]:malonyl-CoA C-acyltransferase(decarboxylating, oxoacyl- and enoyl-reducing), EC 2.3.1.85, 2.3.1.86
   H+ + NADH + (2E)-Dodecenoyl-[acp] => NAD + Dodecanoyl-ACP  (cytosol)
   Genes: NC_004307_2_1556 or NC_004307_2_1766 or NC_004307_2_361 or NC_004307_2_545 or NC_004307_2_988

5. dodecanoyl-[acyl-carrier-protein]:malonyl-[acyl-carrier-protein] C-acyltransferase (decarboxylating), EC 2.3.1.85, 2.3.1.86
   H+ + Dodecanoyl-ACP + Malonyl-acyl-carrierprotein- => CO2 + 3-oxotetradecanoyl-acp + ACP  (cytosol)
   Genes: NC_004307_2_1766 or NC_004307_2_361 or NC_004307_2_545 or NC_004307_2_988

6. (3R)-3-Hydroxytetradecanoyl-[acyl-carrier-protein]:NADP+ oxidoreductase, EC 2.3.1.85, 2.3.1.86
   NADP + HMA <=> H+ + NADPH + 3-oxotetradecanoyl-acp  (cytosol)
   Genes: NC_004307_2_1556 or NC_004307_2_1766 or NC_004307_2_361 or NC_004307_2_545 or NC_004307_2_988

7. (3R)-3-Hydroxybutanoyl-[acyl-carrier-protein] hydro-lyase, EC 2.3.1.85, 2.3.1.86
   D-3-Hydroxyhexanoyl-[acp] <=> H2O + (2E)-Hexenoyl-[acp]  (cytosol)
   Genes: NC_004307_2_1556 or NC_004307_2_1766 or NC_004307_2_361 or NC_004307_2_545 or NC_004307_2_988

8. Hexanoyl-[acyl-carrier protein]:malonyl-CoA C-acyltransferase(decarboxylating, oxoacyl- and enoyl-reducing), EC 2.3.1.85, 2.3.1.86
   H+ + NADH + (2E)-Hexenoyl-[acp] => NAD + Hexanoyl-ACP  (cytosol)
   Genes: NC_004307_2_1556 or NC_004307_2_1766 or NC_004307_2_361 or NC_004307_2_545 or NC_004307_2_988

9. hexanoyl-[acyl-carrier protein]:malonyl-[acyl-carrier-protein] C-acyltransferase (decarboxylating), EC 2.3.1.85, 2.3.1.86
   H+ + Hexanoyl-ACP + Malonyl-acyl-carrierprotein- => CO2 + 3-oxooctanoyl-acp + ACP  (cytosol)
   Genes: NC_004307_2_1766 or NC_004307_2_361 or NC_004307_2_545 or NC_004307_2_988

10. (3R)-3-Hydroxyoctanoyl-[acyl-carrier-protein]:NADP+ oxidoreductase, EC 2.3.1.85, 2.3.1.86
   NADP + (R)-3-Hydroxyoctanoyl-[acyl-carrier protein] <=> H+ + NADPH + 3-oxooctanoyl-acp  (cytosol)
   Genes: NC_004307_2_1556 or NC_004307_2_1766 or NC_004307_2_361 or NC_004307_2_545 or NC_004307_2_988

11. (3R)-3-Hydroxypalmitoyl-[acyl-carrier-protein] hydro-lyase, EC 2.3.1.85, 2.3.1.86
   R-3-hydroxypalmitoyl-acyl-carrierprotein- <=> H2O + (2E)-Hexadecenoyl-[acp]  (cytosol)
   Genes: NC_004307_2_1556 or NC_004307_2_1766 or NC_004307_2_361 or NC_004307_2_545 or NC_004307_2_988

12. Hexadecanoyl-[acyl-carrier protein]:malonyl-CoA C-acyltransferase(decarboxylating, oxoacyl- and enoyl-reducing), EC 2.3.1.85, 2.3.1.86
   H+ + NADH + (2E)-Hexadecenoyl-[acp] => NAD + hexadecanoyl-acp  (cytosol)
   Genes: NC_004307_2_1556 or NC_004307_2_1766 or NC_004307_2_361 or NC_004307_2_545 or NC_004307_2_988

13. (3R)-3-Hydroxybutanoyl-[acyl-carrier-protein] hydro-lyase, EC 2.3.1.85, 2.3.1.86
   (R)-3-Hydroxyoctanoyl-[acyl-carrier protein] => H2O + (2E)-Octenoyl-[acp]  (cytosol)
   Genes: NC_004307_2_1556 or NC_004307_2_1766 or NC_004307_2_361 or NC_004307_2_545 or NC_004307_2_988

14. Octanoyl-[acyl-carrier protein]:malonyl-CoA C-acyltransferase(decarboxylating, oxoacyl- and enoyl-reducing), EC 2.3.1.85, 2.3.1.86
   H+ + NADH + (2E)-Octenoyl-[acp] => NAD + Octanoyl-ACP  (cytosol)
   Genes: NC_004307_2_1556 or NC_004307_2_1766 or NC_004307_2_361 or NC_004307_2_545 or NC_004307_2_988

15. Octanoyl-[acyl-carrier protein]:malonyl-[acyl-carrier-protein] C-acyltransferase (decarboxylating), EC 2.3.1.85, 2.3.1.86
   H+ + Octanoyl-ACP + Malonyl-acyl-carrierprotein- => CO2 + 3-oxodecanoyl-acp + ACP  (cytosol)
   Genes: NC_004307_2_1766 or NC_004307_2_361 or NC_004307_2_545 or NC_004307_2_988

16. (3R)-3-Hydroxydecanoyl-[acyl-carrier-protein]:NADP+ oxidoreductase, EC 2.3.1.85, 2.3.1.86
   H+ + NADPH + 3-oxodecanoyl-acp => NADP + (R)-3-Hydroxydecanoyl-[acyl-carrier protein]  (cytosol)
   Genes: NC_004307_2_1556 or NC_004307_2_1766 or NC_004307_2_361 or NC_004307_2_545 or NC_004307_2_988

17. (3R)-3-Hydroxybutanoyl-[acyl-carrier-protein] hydro-lyase, EC 2.3.1.85, 2.3.1.86
   (R)-3-Hydroxydecanoyl-[acyl-carrier protein] <=> H2O + (2E)-Decenoyl-[acp]  (cytosol)
   Genes: NC_004307_2_1556 or NC_004307_2_1766 or NC_004307_2_361 or NC_004307_2_545 or NC_004307_2_988

18. Decanoyl-[acyl-carrier protein]:malonyl-CoA C-acyltransferase(decarboxylating, oxoacyl- and enoyl-reducing), EC 2.3.1.85, 2.3.1.86
   H+ + NADH + (2E)-Decenoyl-[acp] => NAD + Decanoyl-ACP  (cytosol)
   Genes: NC_004307_2_1556 or NC_004307_2_1766 or NC_004307_2_361 or NC_004307_2_545 or NC_004307_2_988

19. Decanoyl-[acyl-carrier protein]:malonyl-[acyl-carrier-protein] C-acyltransferase (decarboxylating), EC 2.3.1.85, 2.3.1.86
   H+ + Decanoyl-ACP + Malonyl-acyl-carrierprotein- => CO2 + 3-oxododecanoyl-acp + ACP  (cytosol)
   Genes: NC_004307_2_1766 or NC_004307_2_361 or NC_004307_2_545 or NC_004307_2_988

20. (3R)-3-Hydroxydodecanoyl-[acyl-carrier-protein]:NADP+ oxidoreductase, EC 2.3.1.85, 2.3.1.86
   NADP + D-3-Hydroxydodecanoyl-[acp] <=> H+ + NADPH + 3-oxododecanoyl-acp  (cytosol)
   Genes: NC_004307_2_1556 or NC_004307_2_1766 or NC_004307_2_361 or NC_004307_2_545 or NC_004307_2_988

21. (3R)-3-Hydroxypalmitoyl-[acyl-carrier-protein] hydro-lyase, EC 2.3.1.85, 2.3.1.86
   HMA <=> H2O + (2E)-Tetradecenoyl-[acp]  (cytosol)
   Genes: NC_004307_2_1556 or NC_004307_2_1766 or NC_004307_2_361 or NC_004307_2_545 or NC_004307_2_988

22. Tetradecanoyl-[acyl-carrier protein]:malonyl-CoA C-acyltransferase(decarboxylating, oxoacyl- and enoyl-reducing), EC 2.3.1.85, 2.3.1.86
   H+ + NADH + (2E)-Tetradecenoyl-[acp] => NAD + Myristoyl-ACP  (cytosol)
   Genes: NC_004307_2_1556 or NC_004307_2_1766 or NC_004307_2_361 or NC_004307_2_545 or NC_004307_2_988

23. Tetradecanoyl-[acyl-carrier protein]:malonyl-[acyl-carrier-protein] C-acyltransferase (decarboxylating), EC 2.3.1.85, 2.3.1.86
   H+ + Myristoyl-ACP + Malonyl-acyl-carrierprotein- => CO2 + 3-oxohexadecanoyl-acp + ACP  (cytosol)
   Genes: NC_004307_2_1766 or NC_004307_2_361 or NC_004307_2_545 or NC_004307_2_988

24. (3R)-3-Hydroxypalmitoyl-[acyl-carrier-protein]:NADP+ oxidoreductase, EC 2.3.1.85, 2.3.1.86
   NADP + R-3-hydroxypalmitoyl-acyl-carrierprotein- <=> H+ + NADPH + 3-oxohexadecanoyl-acp  (cytosol)
   Genes: NC_004307_2_1556 or NC_004307_2_1766 or NC_004307_2_361 or NC_004307_2_545 or NC_004307_2_988

25. (3R)-3-Hydroxybutanoyl-[acyl-carrier protein]:NADP+ oxidoreductase, EC 2.3.1.85, 2.3.1.86
   NADP + (R)-3-Hydroxybutanoyl-[acyl-carrier protein] <=> H+ + NADPH + Acetoacetyl-ACP  (cytosol)
   Genes: NC_004307_2_1556 or NC_004307_2_1766 or NC_004307_2_361 or NC_004307_2_545 or NC_004307_2_988

26. Acyl-[acyl-carrier-protein]:malonyl-[acyl-carrier-protein] C-acyltransferase (decarboxylating), EC 2.3.1.85, 2.3.1.86
   H+ + Malonyl-acyl-carrierprotein- + Acetyl-ACP => CO2 + Acetoacetyl-ACP + ACP  (cytosol)
   Genes: NC_004307_2_1766 or NC_004307_2_361 or NC_004307_2_545 or NC_004307_2_988

Subsystem: oleate biosynthesis IV (anaerobic)